# Cardiolipin Biosynthesis CL(14:0/18:2(9Z,12Z)/20:4(5Z,8Z,11Z,14Z)/18:1(9Z)) (PW277411)

Organism: Mus musculus
Category: Metabolic
Propagated by homology from PW202910

## Summary
Cardiolipin (CL) is an important component of the inner mitochondrial membrane where it constitutes about 20% of the total lipid composition. It is essential for the optimal function of numerous enzymes that are involved in mitochondrial energy metabolism (Wikipedia). Cardiolipin biosynthesis occurs mainly in the mitochondria, but there also exists an alternative synthesis route for CDP-diacylglycerol that takes place in the endoplasmic reticulum. This second route may supplement this pathway. All membrane-localized enzymes are coloured dark green in the image. First, dihydroxyacetone phosphate (or glycerone phosphate) from glycolysis is used by the cytosolic enzyme glycerol-3-phosphate dehydrogenase [NAD(+)] to synthesize sn-glycerol 3-phosphate. Second, the mitochondrial outer membrane enzyme glycerol-3-phosphate acyltransferase esterifies an acyl-group to the sn-1 position of sn-glycerol 3-phosphate to form 1-acyl-sn-glycerol 3-phosphate (lysophosphatidic acid or LPA). Third, the enzyme 1-acyl-sn-glycerol-3-phosphate acyltransferase converts LPA into phosphatidic acid (PA or 1,2-diacyl-sn-glycerol 3-phosphate) by esterifying an acyl-group to the sn-2 position of the glycerol backbone. PA is then transferred to the inner mitochondrial membrane to continue cardiolipin synthesis. Fourth, magnesium-dependent phosphatidate cytidylyltransferase catalyzes the conversion of PA into CDP-diacylglycerol. Fifth, CDP-diacylglycerol--glycerol-3-phosphate 3-phosphatidyltransferase synthesizes phosphatidylglycerophosphate (PGP). Sixth, phosphatidylglycerophosphatase and protein-tyrosine phosphatase dephosphorylates PGP to form phosphatidylglycerol (PG). Last, cardiolipin synthase catalyzes the synthesis of cardiolipin by transferring a phosphatidyl group from a second CDP-diacylglycerol to PG. It requires a divalent metal cation cofactor.

## Reactions among these elements
1. Dihydroxyacetone phosphate + NADH => Glycerol 3-phosphate + NAD; catalysed by Glycerol-3-phosphate dehydrogenase [NAD(+)], cytoplasmic (Gpd1)
2. CDP-DG(14:0/18:2(9Z,12Z)) + Glycerol 3-phosphate => PGP(14:0/18:2(9Z,12Z)) + Cytidine monophosphate; catalysed by CDP-diacylglycerol--glycerol-3-phosphate 3-phosphatidyltransferase, mitochondrial
3. Tetradecanoyl-CoA  + Glycerol 3-phosphate => Coenzyme A + LysoPA(14:0/0:0); catalysed by Glycerol-3-phosphate acyltransferase (Gpam), glycerol-3-phosphate acyltransferase
4. LysoPA(14:0/0:0) + Linoleoyl-CoA => Coenzyme A + PA(14:0/18:2(9Z,12Z)); catalysed by 1-Acyl-sn-glycerol-3-phosphate acyltransferase epsilon

## Proteins
Glycerol-3-phosphate dehydrogenase [NAD(+)], cytoplasmic (Gpd1, P13707); Glycerol-3-phosphate dehydrogenase [NAD(+)], cytoplasmic (Gpd1, Q5DTS5); 1-Acyl-sn-glycerol-3-phosphate acyltransferase epsilon (Agpat5, Q9D1E8); 1-acyl-sn-glycerol-3-phosphate acyltransferase epsilon (Agpat5, Q8CGN6); Phosphatidate cytidylyltransferase 2 (Cds2, Q99L43); Phosphatidate cytidylyltransferase 2 (Cds2, Q6NSU1); CDP-diacylglycerol--glycerol-3-phosphate 3-phosphatidyltransferase, mitochondrial (Pgs1, Q8BHF7); CDP-diacylglycerol--glycerol-3-phosphate 3-phosphatidyltransferase, mitochondrial (Pgs1, Q8R4R7); Phosphatidylglycerophosphatase and protein-tyrosine phosphatase 1 (Ptpmt1, Q66GT5); Phosphatidylglycerophosphatase and protein-tyrosine phosphatase 1 (Ptpmt1, Q9D622); Glycerol-3-phosphate acyltransferase; Cardiolipin synthase

## Genes in the diagram
Gpam, Crls1

## Metabolites
CDP-DG(14:0/18:2(9Z,12Z)); CDP-DG(20:4(5Z,8Z,11Z,14Z)/18:1(9Z)); Coenzyme A; Cytidine monophosphate; Cytidine triphosphate; Dihydroxyacetone phosphate; Glycerol 3-phosphate; Hydrogen Ion; Linoleoyl-CoA; LysoPA(14:0/0:0); NAD; NADH; PA(14:0/18:2(9Z,12Z)); PG(16:0/16:0); PGP(14:0/18:2(9Z,12Z)); Phosphate; Pyrophosphate; Tetradecanoyl-CoA ; Water